One subsystem of 1283.78 (emmamglass/ProbioticsAndWomensHealth), a genome-scale metabolic model of Staphylococcus haemolyticus: 3 reactions and 5 genes.
The model file names no subsystems; reactions are grouped by the subsystem or pathway that their identifiers have in BiGG, VMH, KEGG or MetaCyc, so a group may be only a fragment of its pathway.
The model names genes by KEGG entries, such as sha:SH1214. These are probably homologs, not this organism's own genes.

1. Acetate Kinase (Ec:2.7.2.1), EC 2.7.2.15
   ATP + Acetate <=> Acetylphosphate + ADP  (cytosol)
   Genes: sha:SH1214 or achr:C2U31_11105

2. Acetyl-Coa:Phosphate Acetyltransferase, EC 2.3.1.8
   Phosphate + Acetyl-CoA <=> CoA + Acetylphosphate  (cytosol)
   Genes: lul:LPB138_03740 or sha:SH2404

3. (5-L-Glutamyl)-Peptide:Taurine 5-Glutamyltransferase, EC 2.3.2.2
   (5-L-Glutamyl)-peptide + Taurine <=> 5-Glutamyl-taurine + Peptide  (cytosol)
   Genes: sha:SH0535

Genes: sha:SH1214, achr:C2U31_11105, lul:LPB138_03740, sha:SH2404, sha:SH0535

Subsystem: Taurine and hypotaurine metabolism